2702.269 (emmamglass/Gardnerella_Pangenome): Galactose metabolism
Organism: Gardnerella vaginalis
8 reactions and 18 genes.
The model file names no subsystems; reactions are grouped by the subsystem or pathway that their identifiers have in BiGG, VMH, KEGG or MetaCyc, so a group may be only a fragment of its pathway.
Identifiers like arh:AHiyo8_44430 are KEGG genes, often of other species, which seem to stand in for this genome's matching genes.

- H2O -> beta D-Galactose in the cytosol. Galactan Galactohydrolase (EC 3.2.1.145, 3.2.1.23), encoded by arh:AHiyo8_44430 or gvg:HMPREF0421_20100 or lrs:PX52LOC_03356 or alus:STSP2_02529.
- beta-Lactose + H2O <-> beta D-Galactose + ALPHA-D-GLUCOSE in the cytosol. Lactose galactohydrolase (EC 3.2.1.108), encoded by gvg:HMPREF0421_20100 or gvg:HMPREF0421_21247 or lrs:PX52LOC_03356 or gvg:HMPREF0421_21246 or alus:STSP2_02529.
- Sucrose + H2O <-> D-Fructose + ALPHA-D-GLUCOSE in the cytosol. Sucrose Alpha-Glucohydrolase (EC 3.2.1.10, 3.2.1.20, 3.2.1.26), encoded by bfr:BF1397 or aft:BBF96_01660 or ane:AN27039_2097 or gvg:HMPREF0421_20204.
- UDP-glucose <-> UDP-galactose in the cytosol. 4-epimerase (EC 5.1.3.2), encoded by gvg:HMPREF0421_21174 or con:TQ29_09885.
- D-Galactose 1-phosphate + UDP-glucose <-> UDP-galactose + Glucose-1-phosphate in the cytosol. UDPglucose:alpha-D-galactose-1-phosphate uridylyltransferase (EC 2.7.7.12), encoded by gvg:HMPREF0421_21183 or gvg:HMPREF0421_21097.
- UDP-galactose <-> UDP-D-galacto-1,4-furanose in the cytosol. UDP-D-galactopyranose furanomutase (EC 5.4.99.9), encoded by gvg:HMPREF0421_20414 or lacy:A4V08_23345.
- Protein N-pros-phosphohistidine + beta-Lactose <-> Lactose-6-phosphate + Protein histidine in the cytosol. Protein-N(pai)-phosphohistidine:sugar N(pai)-phosphotransferase (EC 2.7.1.69), encoded by erm:EYR00_14535.
- ATP + Galactose <-> ADP + H+ + D-Galactose 1-phosphate in the cytosol. ATP:D-galactose 1-phosphotransferase (EC 2.7.1.6), encoded by gvg:HMPREF0421_21182.

Genes: gvg:HMPREF0421_21183, gvg:HMPREF0421_21097, arh:AHiyo8_44430, gvg:HMPREF0421_20100, lrs:PX52LOC_03356, alus:STSP2_02529, bfr:BF1397, aft:BBF96_01660, ane:AN27039_2097, gvg:HMPREF0421_20204, gvg:HMPREF0421_21247, gvg:HMPREF0421_21246, gvg:HMPREF0421_21174, con:TQ29_09885, erm:EYR00_14535, gvg:HMPREF0421_20414, lacy:A4V08_23345, gvg:HMPREF0421_21182